Mergem of model_cgriseus translated to metanetx (mergem v1.1.0) (natJimenez/eukaryo_methods): Transport (part 21 of 21)
Organism: an organism or community that the file does not name
2427 reactions and 404 genes.
The model file names no subsystems; reactions are grouped by the subsystem or pathway that their identifiers have in BiGG, VMH, KEGG or MetaCyc, so a group may be only a fragment of its pathway.

2315. 1.0 H2O (cytop) + 1.0 9(S)-HPOT (extr) + 1.0 ATP (cytop) => 1.0 ADP (cytop) + 1.0 Orthophosphate (cytop) + 1.0 9(S)-HPOT (cytop) (TO3000906_cytmem__cytmem)
   9(S)-HPOT [extracellular] + ATP [cytoplasmic] + H2O [cytoplasmic] -> ADP [cytoplasmic] + 9(S)-HPOT [cytoplasmic] + Orthophosphate [cytoplasmic]
   Genes: EGW07209_1 or EGV92099_1 or I79_001236 or EGW03364_1

2316. 1.0 9(S)-HPOT (cytop) + 1.0 H+ (extr) <=> 1.0 9(S)-HPOT (extr) + 1.0 H+ (cytop) (TR2015037_cytmem__cytmem)
   9(S)-HPOT [cytoplasmic] + H+ [extracellular] <-> 9(S)-HPOT [extracellular] + H+ [cytoplasmic]
   Genes: EGW12128_1

2317. 1.0 Acetate (cytop) => 1.0 Acetate (extr) (TI0000029_cytmem__cytmem)
   Acetate [cytoplasmic] -> Acetate [extracellular]
   Genes: EGW05427_1 or EGW14779_1 or EGW13173_1 or EGW03299_1 or EGV97641_1 or EGV93922_1 or EGW06288_1

2318. 1.0 Acetate (extr) => 1.0 Acetate (cytop) (TO0000029_cytmem__cytmem)
   Acetate [extracellular] -> Acetate [cytoplasmic]
   Genes: EGW09275_1 or EGW05427_1 or I79_000171 or I79_000937 or EGW13173_1 or EGW00739_1 or EGW03299_1 or EGV97641_1 or EGV93922_1

2319. 1.0 Heme (cytop) => 1.0 Heme (extr) (TI0000028_cytmem__cytmem)
   Heme [cytoplasmic] -> Heme [extracellular]
   Genes: EGW09519_1

2320. 1.0 H2O (cytop) + 1.0 ATP (cytop) + 1.0 Heme (extr) => 1.0 Heme (cytop) + 1.0 ADP (cytop) + 1.0 Orthophosphate (cytop) (TO3000773_cytmem__cytmem)
   Heme [extracellular] + ATP [cytoplasmic] + H2O [cytoplasmic] -> Heme [cytoplasmic] + ADP [cytoplasmic] + Orthophosphate [cytoplasmic]
   Genes: EGW11870_1 or EGW15254_1

2321. 1.0 H2O (cytop) + 1.0 ATP (cytop) + 1.0 Heme (cytop) => 1.0 ADP (cytop) + 1.0 Heme (extr) + 1.0 Orthophosphate (cytop) (TI3000141_cytmem__cytmem)
   Heme [cytoplasmic] + ATP [cytoplasmic] + H2O [cytoplasmic] -> ADP [cytoplasmic] + Heme [extracellular] + Orthophosphate [cytoplasmic]
   Genes: EGV95162_1 or EGW11870_1 or EGW15254_1

2322. 1.0 Heme (extr) => 1.0 Heme (cytop) (TO0000028_cytmem__cytmem)
   Heme [extracellular] -> Heme [cytoplasmic]
   Genes: EGW02803_1

2323. 1.0 UTP (cytop) + 1.0 H+ (extr) <=> 1.0 H+ (cytop) + 1.0 UTP (extr) (TR2000062_cytmem__cytmem)
   UTP [cytoplasmic] + H+ [extracellular] <-> UTP [extracellular] + H+ [cytoplasmic]
   Genes: EGV96604_1 or I79_000744 or I79_000743

2324. 1.0 UTP (extr) => 1.0 UTP (cytop) (TO0000062_cytmem__cytmem)
   UTP [extracellular] -> UTP [cytoplasmic]
   Genes: I79_000171

2325. 1.0 UTP (cytop) => 1.0 UTP (vacu) (TO0000062_vacmem__vacmem)
   UTP [cytoplasmic] -> UTP [vacuole]
   Genes: EGW03435_1 or EGW10871_1

2326. 1.0 H2O (cytop) + 1.0 Histamine (extr) + 1.0 ATP (cytop) => 1.0 Histamine (cytop) + 1.0 ADP (cytop) + 1.0 Orthophosphate (cytop) (TO3002023_cytmem__cytmem)
   Histamine [extracellular] + ATP [cytoplasmic] + H2O [cytoplasmic] -> ADP [cytoplasmic] + Histamine [cytoplasmic] + Orthophosphate [cytoplasmic]
   Genes: EGW07209_1 or I79_001236 or EGW03364_1

2327. 1.0 H2O (cytop) + 1.0 Histamine (cytop) + 1.0 ATP (cytop) => 1.0 Histamine (extr) + 1.0 ADP (cytop) + 1.0 Orthophosphate (cytop) (TI3001655_cytmem__cytmem)
   Histamine [cytoplasmic] + ATP [cytoplasmic] + H2O [cytoplasmic] -> Histamine [extracellular] + ADP [cytoplasmic] + Orthophosphate [cytoplasmic]
   Genes: EGW07209_1 or I79_001236 or EGW03364_1

2328. 1.0 H2O (cytop) + 1.0 ATP (cytop) + 1.0 18-Hydroxyoleate (cytop) => 1.0 18-Hydroxyoleate (extr) + 1.0 ADP (cytop) + 1.0 Orthophosphate (cytop) (TI3000654_cytmem__cytmem)
   ATP [cytoplasmic] + H2O [cytoplasmic] + 18-Hydroxyoleate [cytoplasmic] -> ADP [cytoplasmic] + 18-Hydroxyoleate [extracellular] + Orthophosphate [cytoplasmic]
   Genes: EGW07209_1 or EGV92099_1 or I79_001236 or EGW03364_1

2329. 1.0 18-Hydroxyoleate (cytop) + 1.0 H+ (extr) <=> 1.0 H+ (cytop) + 1.0 18-Hydroxyoleate (extr) (TR2020869_cytmem__cytmem)
   H+ [extracellular] + 18-Hydroxyoleate [cytoplasmic] <-> 18-Hydroxyoleate [extracellular] + H+ [cytoplasmic]
   Genes: EGW12128_1

2330. 1.0 H2O (cytop) + 1.0 ATP (cytop) + 1.0 18-Hydroxyoleate (extr) => 1.0 18-Hydroxyoleate (cytop) + 1.0 ADP (cytop) + 1.0 Orthophosphate (cytop) (TO3001013_cytmem__cytmem)
   18-Hydroxyoleate [extracellular] + ATP [cytoplasmic] + H2O [cytoplasmic] -> ADP [cytoplasmic] + Orthophosphate [cytoplasmic] + 18-Hydroxyoleate [cytoplasmic]
   Genes: EGW07209_1 or EGV92099_1 or I79_001236 or EGW03364_1

2331. 1.0 H2O (pero) + 1.0 ATP (pero) + 1.0 18-Hydroxyoleate (cytop) => 1.0 18-Hydroxyoleate (pero) + 1.0 ADP (pero) + 1.0 Orthophosphate (pero) (TO3001013_pero__pero)
   H2O [peroxisome] + ATP [peroxisome] + 18-Hydroxyoleate [cytoplasmic] -> ADP [peroxisome] + 18-Hydroxyoleate [peroxisome] + Orthophosphate [peroxisome]
   Genes: EGV95918_1 and EGW12819_1

2332. 1.0 H2O (pero) + 1.0 ATP (pero) + 1.0 18-Hydroxyoleate (pero) => 1.0 18-Hydroxyoleate (cytop) + 1.0 ADP (pero) + 1.0 Orthophosphate (pero) (TI3000654_pero__pero)
   H2O [peroxisome] + ATP [peroxisome] + 18-Hydroxyoleate [peroxisome] -> ADP [peroxisome] + Orthophosphate [peroxisome] + 18-Hydroxyoleate [cytoplasmic]
   Genes: EGV95918_1 and EGW12819_1

2333. 1.0 dTDP-glucose (extr) => 1.0 dTDP-glucose (cytop) (TO0000626_cytmem__cytmem)
   dTDP-glucose [extracellular] -> dTDP-glucose [cytoplasmic]
   Genes: I79_000171

2334. 1.0 dTDP-glucose (cytop) + 1.0 H+ (extr) <=> 1.0 H+ (cytop) + 1.0 dTDP-glucose (extr) (TR2000626_cytmem__cytmem)
   dTDP-glucose [cytoplasmic] + H+ [extracellular] <-> dTDP-glucose [extracellular] + H+ [cytoplasmic]
   Genes: EGV96604_1 or I79_000744 or I79_000743

2335. 1.0 H2O (cytop) + 1.0 ATP (cytop) + 1.0 Indole-3-acetate (extr) => 1.0 ADP (cytop) + 1.0 Indole-3-acetate (cytop) + 1.0 Orthophosphate (cytop) (TO3001987_cytmem__cytmem)
   Indole-3-acetate [extracellular] + ATP [cytoplasmic] + H2O [cytoplasmic] -> ADP [cytoplasmic] + Indole-3-acetate [cytoplasmic] + Orthophosphate [cytoplasmic]
   Genes: I79_001236 or EGW03364_1

2336. 1.0 H2O (cytop) + 1.0 ATP (cytop) + 1.0 Indole-3-acetate (cytop) => 1.0 ADP (cytop) + 1.0 Orthophosphate (cytop) + 1.0 Indole-3-acetate (extr) (TI3001509_cytmem__cytmem)
   Indole-3-acetate [cytoplasmic] + ATP [cytoplasmic] + H2O [cytoplasmic] -> ADP [cytoplasmic] + Indole-3-acetate [extracellular] + Orthophosphate [cytoplasmic]
   Genes: I79_001236 or EGW03364_1

2337. 1.0 H2O (cytop) + 1.0 ATP (cytop) + 1.0 Phenylacetic acid (extr) => 1.0 ADP (cytop) + 1.0 Orthophosphate (cytop) + 1.0 Phenylacetic acid (cytop) (TO3001988_cytmem__cytmem)
   ATP [cytoplasmic] + H2O [cytoplasmic] + Phenylacetic acid [extracellular] -> ADP [cytoplasmic] + Phenylacetic acid [cytoplasmic] + Orthophosphate [cytoplasmic]
   Genes: I79_001236 or EGW03364_1

2338. 1.0 Phenylacetic acid (cytop) => 1.0 Phenylacetic acid (extr) (TI0000430_cytmem__cytmem)
   Phenylacetic acid [cytoplasmic] -> Phenylacetic acid [extracellular]
   Genes: EGW05427_1 or EGW14779_1 or EGW13173_1 or EGW03299_1 or EGV97641_1 or EGV93922_1 or EGW06288_1

2339. 1.0 Phenylacetic acid (extr) => 1.0 Phenylacetic acid (cytop) (TO0000430_cytmem__cytmem)
   Phenylacetic acid [extracellular] -> Phenylacetic acid [cytoplasmic]
   Genes: EGW09275_1 or EGW05427_1 or I79_000171 or I79_000937 or EGW13173_1 or EGW00739_1 or EGW03299_1 or EGV97641_1 or EGV93922_1

2340. 1.0 CDP-ethanolamine (cytop) + 1.0 H+ (extr) <=> 1.0 H+ (cytop) + 1.0 CDP-ethanolamine (extr) (TR2000444_cytmem__cytmem)
   CDP-ethanolamine [cytoplasmic] + H+ [extracellular] <-> CDP-ethanolamine [extracellular] + H+ [cytoplasmic]
   Genes: EGV96604_1 or I79_000744 or I79_000743

2341. 1.0 CDP-ethanolamine (extr) => 1.0 CDP-ethanolamine (cytop) (TO0000444_cytmem__cytmem)
   CDP-ethanolamine [extracellular] -> CDP-ethanolamine [cytoplasmic]
   Genes: I79_000171

2342. 1.0 H2O (vacu) + 1.0 Leukotriene A4 (cytop) + 1.0 ATP (vacu) => 1.0 Leukotriene A4 (vacu) + 1.0 ADP (vacu) + 1.0 Orthophosphate (vacu) (TO3000908_vacmem__vacmem)
   ATP [vacuole] + H2O [vacuole] + Leukotriene A4 [cytoplasmic] -> ADP [vacuole] + Orthophosphate [vacuole] + Leukotriene A4 [vacuole]
   Genes: EGW00565_1

2343. 1.0 Leukotriene A4 (vacu) + 1.0 H2O (vacu) + 1.0 ATP (vacu) => 1.0 Leukotriene A4 (cytop) + 1.0 ADP (vacu) + 1.0 Orthophosphate (vacu) (TI3000552_vacmem__vacmem)
   ATP [vacuole] + H2O [vacuole] + Leukotriene A4 [vacuole] -> ADP [vacuole] + Leukotriene A4 [cytoplasmic] + Orthophosphate [vacuole]
   Genes: EGW11160_1 or EGW00565_1

2344. 1.0 Leukotriene A4 (cytop) + 1.0 H2O (cytop) + 1.0 ATP (cytop) => 1.0 Leukotriene A4 (extr) + 1.0 ADP (cytop) + 1.0 Orthophosphate (cytop) (TI3000552_cytmem__cytmem)
   ATP [cytoplasmic] + Leukotriene A4 [cytoplasmic] + H2O [cytoplasmic] -> ADP [cytoplasmic] + Orthophosphate [cytoplasmic] + Leukotriene A4 [extracellular]
   Genes: EGW07209_1 or EGW11160_1 or EGV92099_1 or I79_001236 or I79_000397 or EGW03364_1

2345. 1.0 H2O (cytop) + 1.0 Leukotriene A4 (extr) + 1.0 ATP (cytop) => 1.0 Leukotriene A4 (cytop) + 1.0 ADP (cytop) + 1.0 Orthophosphate (cytop) (TO3000908_cytmem__cytmem)
   Leukotriene A4 [extracellular] + ATP [cytoplasmic] + H2O [cytoplasmic] -> ADP [cytoplasmic] + Orthophosphate [cytoplasmic] + Leukotriene A4 [cytoplasmic]
   Genes: EGW07209_1 or EGV92099_1 or I79_001236 or I79_000397 or EGW03364_1

2346. 1.0 H2O (pero) + 1.0 Leukotriene A4 (cytop) + 1.0 ATP (pero) => 1.0 Leukotriene A4 (pero) + 1.0 ADP (pero) + 1.0 Orthophosphate (pero) (TO3000908_pero__pero)
   H2O [peroxisome] + ATP [peroxisome] + Leukotriene A4 [cytoplasmic] -> ADP [peroxisome] + Orthophosphate [peroxisome] + Leukotriene A4 [peroxisome]
   Genes: EGV95918_1 and EGW12819_1

2347. 1.0 Leukotriene A4 (pero) + 1.0 H2O (pero) + 1.0 ATP (pero) => 1.0 Leukotriene A4 (cytop) + 1.0 ADP (pero) + 1.0 Orthophosphate (pero) (TI3000552_pero__pero)
   H2O [peroxisome] + ATP [peroxisome] + Leukotriene A4 [peroxisome] -> ADP [peroxisome] + Leukotriene A4 [cytoplasmic] + Orthophosphate [peroxisome]
   Genes: EGV95918_1 and EGW12819_1

2348. 1.0 Leukotriene A4 (cytop) + 1.0 H+ (extr) <=> 1.0 Leukotriene A4 (extr) + 1.0 H+ (cytop) (TR2000675_cytmem__cytmem)
   H+ [extracellular] + Leukotriene A4 [cytoplasmic] <-> Leukotriene A4 [extracellular] + H+ [cytoplasmic]
   Genes: EGW12128_1

2349. 1.0 2,3-Bisphospho-D-glycerate (cytop) => 1.0 2,3-Bisphospho-D-glycerate (extr) (TI0000853_cytmem__cytmem)
   2,3-Bisphospho-D-glycerate [cytoplasmic] -> 2,3-Bisphospho-D-glycerate [extracellular]
   Genes: EGW05427_1 or EGW14779_1 or EGW13173_1 or EGW03299_1 or EGV97641_1 or EGV93922_1 or EGW06288_1

2350. 1.0 2,3-Bisphospho-D-glycerate (extr) => 1.0 2,3-Bisphospho-D-glycerate (cytop) (TO0000853_cytmem__cytmem)
   2,3-Bisphospho-D-glycerate [extracellular] -> 2,3-Bisphospho-D-glycerate [cytoplasmic]
   Genes: EGW09275_1 or EGW05427_1 or I79_000171 or I79_000937 or EGW13173_1 or EGW00739_1 or EGW03299_1 or EGV97641_1 or EGV93922_1

2351. 1.0 Glycerol (cytop) <=> 1.0 Glycerol (extr) (TR0000100_cytmem__cytmem)
   Glycerol [cytoplasmic] <-> Glycerol [extracellular]
   Genes: EGV98091_1 or EGV98091_1

2352. 1.0 Glycerol (extr) => 1.0 Glycerol (cytop) (TO0000100_cytmem__cytmem)
   Glycerol [extracellular] -> Glycerol [cytoplasmic]
   Genes: I79_000171

2353. 1.0 Glycerol (cytop) => 1.0 Glycerol (extr) (TI0000100_cytmem__cytmem)
   Glycerol [cytoplasmic] -> Glycerol [extracellular]
   Genes: I79_000171

2354. 1.0 Glycerol (extr) + 1.0 H+ (extr) => 1.0 Glycerol (cytop) + 1.0 H+ (cytop) (TO1000100_cytmem__cytmem)
   Glycerol [extracellular] + H+ [extracellular] -> Glycerol [cytoplasmic] + H+ [cytoplasmic]
   Genes: EGV98259_1 or EGW02617_1 or EGW04098_1

2355. 1.0 H2O (cytop) + 1.0 Fe2+ (extr) + 1.0 ATP (cytop) => 1.0 ADP (cytop) + 1.0 Orthophosphate (cytop) + 1.0 Fe2+ (cytop) (TO3000349_cytmem__cytmem)
   Fe2+ [extracellular] + ATP [cytoplasmic] + H2O [cytoplasmic] -> ADP [cytoplasmic] + Fe2+ [cytoplasmic] + Orthophosphate [cytoplasmic]
   Genes: EGV95162_1 or EGW11870_1

2356. 1.0 Fe2+ (cytop) <=> 1.0 Fe2+ (extr) (TR0000021_cytmem__cytmem)
   Fe2+ [cytoplasmic] <-> Fe2+ [extracellular]
   Genes: EGW04925_1 or EGW05144_1 or EGV92726_1 or EGW01621_1 or EGW06183_1 or EGV95270_1 or EGV95539_1 or EGW02963_1 or EGV99768_1 or EGW03618_1 or EGW04089_1 or EGV94255_1 or EGW04967_1 or EGW06687_1 or EGW07857_1 or EGW07857_1 or EGW13584_1 or EGW07858_1 or EGV95272_1 or EGW07364_1 or EGW14469_1 or EGV93602_1 or EGW00296_1 or EGV99663_1 or EGV99783_1 or EGW10858_1 or EGW10858_1 or EGW06090_1 or EGW10598_1 or EGW10598_1 or EGV94708_1 or EGW10209_1 or EGV92444_1 or EGV99780_1 or EGW00067_1 or EGW06269_1 or I79_001069 or EGW00457_1 or EGW00457_1 or EGW00505_1 or EGV95333_1 or EGV95271_1 or EGV95994_1 or EGV95994_1 or EGW11114_1 or EGW11185_1

2357. 1.0 H+ (extr) + 1.0 Fe2+ (cytop) <=> 1.0 Fe2+ (extr) + 1.0 H+ (cytop) (TZ2900022_cytmem__cytmem)
   Fe2+ [cytoplasmic] + H+ [extracellular] <-> Fe2+ [extracellular] + H+ [cytoplasmic]
   Genes: EGW14615_1 or EGV91977_1 or EGW10133_1

2358. 1.0 Fe2+ (extr) => 1.0 Fe2+ (cytop) (TO0000021_cytmem__cytmem)
   Fe2+ [extracellular] -> Fe2+ [cytoplasmic]
   Genes: EGW00294_1 or EGW04179_1 or EGW05934_1 or EGV99841_1 or EGW00672_1 or EGW08837_1 or EGW13470_1 or EGV94816_1 or EGV94816_1 or EGW01348_1 or EGV93982_1 or I79_000684 or EGV92215_1 or EGV94708_1 or EGW00433_1 or EGV99782_1 or EGW02451_1 or EGW00559_1 or EGV99780_1 or EGV99320_1 or EGW05116_1 or EGV97897_1 or EGW03995_1 or EGV99839_1 or EGV95035_1 or EGW02515_1 or EGV95036_1 or EGV92726_1 or EGW11900_1 or EGV95539_1 or EGV97894_1 or EGV93319_1 or EGW01709_1 or I79_000783 or EGW11170_1 or EGW01935_1 or EGW00342_1 or EGW08826_1 or I79_000685 or EGW01328_1 or I79_000226 or EGW08470_1 or EGV92444_1 or EGV93981_1 or I79_000683 or EGW07911_1 or EGV98663_1 or EGW13299_1 or EGW13299_1

2359. 1.0 Fe2+ (cytop) => 1.0 Fe2+ (mito) (TO0000021_mitmem__mitmem)
   Fe2+ [cytoplasmic] -> Fe2+ [mitochondria]
   Genes: EGW04400_1

2360. 1.0 Fe2+ (vacu) <=> 1.0 Fe2+ (cytop) (TR0000021_vacmem__vacmem)
   Fe2+ [vacuole] <-> Fe2+ [cytoplasmic]
   Genes: EGV92726_1 or EGV99543_1 or EGW04967_1 or EGW06090_1 or EGW00199_1 or EGW00067_1 or EGW11114_1 or EGW11185_1

2361. 1.0 Fe2+ (cytop) => 1.0 Fe2+ (vacu) (TO0000021_vacmem__vacmem)
   Fe2+ [cytoplasmic] -> Fe2+ [vacuole]
   Genes: EGW09735_1 or EGW00672_1 or EGV92726_1

2362. 1.0 H2O (cytop) + 1.0 ATP (cytop) + 1.0 Fe2+ (cytop) => 1.0 Fe2+ (extr) + 1.0 ADP (cytop) + 1.0 Orthophosphate (cytop) (TI3000040_cytmem__cytmem)
   Fe2+ [cytoplasmic] + ATP [cytoplasmic] + H2O [cytoplasmic] -> ADP [cytoplasmic] + Fe2+ [extracellular] + Orthophosphate [cytoplasmic]
   Genes: EGV95162_1 or EGW11870_1

2363. 1.0 Androsterone (extr) + 1.0 H+ (extr) => 1.0 Androsterone (cytop) + 1.0 H+ (cytop) (TO1000409_cytmem__cytmem)
   Androsterone [extracellular] + H+ [extracellular] -> Androsterone [cytoplasmic] + H+ [cytoplasmic]
   Genes: EGV91846_1

2364. 1.0 H2O (cytop) + 1.0 Androsterone (cytop) + 1.0 ATP (cytop) => 1.0 Androsterone (extr) + 1.0 ADP (cytop) + 1.0 Orthophosphate (cytop) (TI3001069_cytmem__cytmem)
   Androsterone [cytoplasmic] + ATP [cytoplasmic] + H2O [cytoplasmic] -> Androsterone [extracellular] + ADP [cytoplasmic] + Orthophosphate [cytoplasmic]
   Genes: EGW07209_1 or I79_001236 or EGW03364_1

2365. 1.0 Androsterone (extr) => 1.0 Androsterone (cytop) (TO0000409_cytmem__cytmem)
   Androsterone [extracellular] -> Androsterone [cytoplasmic]
   Genes: EGW04477_1 or EGW09327_1 or EGW15067_1 or EGW00825_1 or EGW00824_1

2366. 1.0 H2O (cytop) + 1.0 Androsterone (extr) + 1.0 ATP (cytop) => 1.0 Androsterone (cytop) + 1.0 ADP (cytop) + 1.0 Orthophosphate (cytop) (TO3000400_cytmem__cytmem)
   Androsterone [extracellular] + ATP [cytoplasmic] + H2O [cytoplasmic] -> Androsterone [cytoplasmic] + ADP [cytoplasmic] + Orthophosphate [cytoplasmic]
   Genes: EGW07209_1 or I79_001236 or EGW03364_1

2367. 1.0 N-Acetylneuraminate (cytop) <=> 1.0 N-Acetylneuraminate (extr) (TR0000232_cytmem__cytmem)
   N-Acetylneuraminate [cytoplasmic] <-> N-Acetylneuraminate [extracellular]
   Genes: EGV98091_1 or EGV98091_1

2368. 1.0 N-Acetylneuraminate (extr) + 1.0 H+ (extr) => 1.0 N-Acetylneuraminate (cytop) + 1.0 H+ (cytop) (TO1000232_cytmem__cytmem)
   N-Acetylneuraminate [extracellular] + H+ [extracellular] -> N-Acetylneuraminate [cytoplasmic] + H+ [cytoplasmic]
   Genes: EGW06595_1 or EGV98259_1

2369. 1.0 N-Acetylneuraminate (cytop) + 1.0 H+ (cytop) => 1.0 N-Acetylneuraminate (vacu) + 1.0 H+ (vacu) (TO1000232_vacmem__vacmem)
   N-Acetylneuraminate [cytoplasmic] + H+ [cytoplasmic] -> N-Acetylneuraminate [vacuole] + H+ [vacuole]
   Genes: EGW06595_1

2370. 1.0 D-Xylulose (cytop) <=> 1.0 D-Xylulose (extr) (TR0000259_cytmem__cytmem)
   D-Xylulose [cytoplasmic] <-> D-Xylulose [extracellular]
   Genes: EGV98091_1 or EGV98091_1

2371. 1.0 D-Xylulose (extr) + 1.0 H+ (extr) => 1.0 D-Xylulose (cytop) + 1.0 H+ (cytop) (TO1000259_cytmem__cytmem)
   D-Xylulose [extracellular] + H+ [extracellular] -> D-Xylulose [cytoplasmic] + H+ [cytoplasmic]
   Genes: EGV98259_1

2372. 1.0 7-Dehydrocholesterol (extr) + 1.0 H+ (extr) => 1.0 7-Dehydrocholesterol (cytop) + 1.0 H+ (cytop) (TO1000857_cytmem__cytmem)
   7-Dehydrocholesterol [extracellular] + H+ [extracellular] -> 7-Dehydrocholesterol [cytoplasmic] + H+ [cytoplasmic]
   Genes: EGV91846_1

2373. 1.0 H2O (cytop) + 1.0 7-Dehydrocholesterol (cytop) + 1.0 ATP (cytop) => 1.0 7-Dehydrocholesterol (extr) + 1.0 ADP (cytop) + 1.0 Orthophosphate (cytop) (TI3001308_cytmem__cytmem)
   7-Dehydrocholesterol [cytoplasmic] + ATP [cytoplasmic] + H2O [cytoplasmic] -> ADP [cytoplasmic] + 7-Dehydrocholesterol [extracellular] + Orthophosphate [cytoplasmic]
   Genes: EGW07209_1 or I79_001236 or EGW03364_1

2374. 1.0 H2O (cytop) + 1.0 7-Dehydrocholesterol (extr) + 1.0 ATP (cytop) => 1.0 7-Dehydrocholesterol (cytop) + 1.0 ADP (cytop) + 1.0 Orthophosphate (cytop) (TO3000642_cytmem__cytmem)
   7-Dehydrocholesterol [extracellular] + ATP [cytoplasmic] + H2O [cytoplasmic] -> 7-Dehydrocholesterol [cytoplasmic] + ADP [cytoplasmic] + Orthophosphate [cytoplasmic]
   Genes: EGW07209_1 or I79_001236 or EGW03364_1

2375. 1.0 7-Dehydrocholesterol (extr) => 1.0 7-Dehydrocholesterol (cytop) (TO0000857_cytmem__cytmem)
   7-Dehydrocholesterol [extracellular] -> 7-Dehydrocholesterol [cytoplasmic]
   Genes: EGW04477_1 or EGW09327_1 or EGW15067_1 or EGW00825_1 or EGW00824_1

2376. 1.0 H2O (cytop) + 1.0 Hexadecanoic acid (cytop) + 1.0 ATP (cytop) => 1.0 Hexadecanoic acid (extr) + 1.0 ADP (cytop) + 1.0 Orthophosphate (cytop) (TI3000590_cytmem__cytmem)
   Hexadecanoic acid [cytoplasmic] + ATP [cytoplasmic] + H2O [cytoplasmic] -> ADP [cytoplasmic] + Hexadecanoic acid [extracellular] + Orthophosphate [cytoplasmic]
   Genes: EGW07209_1 or EGV92099_1 or I79_001236 or EGW03364_1

2377. 1.0 H2O (cytop) + 1.0 Hexadecanoic acid (extr) + 1.0 ATP (cytop) => 1.0 Hexadecanoic acid (cytop) + 1.0 ADP (cytop) + 1.0 Orthophosphate (cytop) (TO3000946_cytmem__cytmem)
   Hexadecanoic acid [extracellular] + ATP [cytoplasmic] + H2O [cytoplasmic] -> ADP [cytoplasmic] + Hexadecanoic acid [cytoplasmic] + Orthophosphate [cytoplasmic]
   Genes: EGW07209_1 or EGV92099_1 or I79_001236 or EGW03364_1

2378. 1.0 Hexadecanoic acid (cytop) + 1.0 H+ (extr) <=> 1.0 Hexadecanoic acid (extr) + 1.0 H+ (cytop) (TR2000214_cytmem__cytmem)
   Hexadecanoic acid [cytoplasmic] + H+ [extracellular] <-> Hexadecanoic acid [extracellular] + H+ [cytoplasmic]
   Genes: EGW12128_1

2379. 1.0 Hexadecanoic acid (cytop) + 1.0 ATP (pero) + 1.0 CoA (pero) => 1.0 Diphosphate (pero) + 1.0 Palmitoyl-CoA (pero) + 1.0 AMP (pero) (TZ5900021_permem__permem)
   Hexadecanoic acid [cytoplasmic] + ATP [peroxisome] + CoA [peroxisome] -> Palmitoyl-CoA [peroxisome] + Diphosphate [peroxisome] + AMP [peroxisome]
   Genes: EGW09792_1 or EGV97477_1

2380. 1.0 H2O (pero) + 1.0 Hexadecanoic acid (cytop) + 1.0 ATP (pero) => 1.0 Hexadecanoic acid (pero) + 1.0 ADP (pero) + 1.0 Orthophosphate (pero) (TO3000946_pero__pero)
   H2O [peroxisome] + Hexadecanoic acid [cytoplasmic] + ATP [peroxisome] -> ADP [peroxisome] + Hexadecanoic acid [peroxisome] + Orthophosphate [peroxisome]
   Genes: EGV95918_1 and EGW12819_1

2381. 1.0 H2O (pero) + 1.0 Hexadecanoic acid (pero) + 1.0 ATP (pero) => 1.0 Hexadecanoic acid (cytop) + 1.0 ADP (pero) + 1.0 Orthophosphate (pero) (TI3000590_pero__pero)
   H2O [peroxisome] + ATP [peroxisome] + Hexadecanoic acid [peroxisome] -> ADP [peroxisome] + Hexadecanoic acid [cytoplasmic] + Orthophosphate [peroxisome]
   Genes: EGV95918_1 and EGW12819_1

2382. 1.0 Maltose (extr) + 1.0 H+ (extr) => 1.0 H+ (cytop) + 1.0 Maltose (cytop) (TO1000179_cytmem__cytmem)
   Maltose [extracellular] + H+ [extracellular] -> Maltose [cytoplasmic] + H+ [cytoplasmic]
   Genes: EGV98259_1

2383. 1.0 Maltose (cytop) <=> 1.0 Maltose (extr) (TR0000179_cytmem__cytmem)
   Maltose [cytoplasmic] <-> Maltose [extracellular]
   Genes: EGV98091_1 or EGV98091_1

2384. 1.0 H2O (cytop) + 1.0 ATP (cytop) + 1.0 Maltose (extr) => 1.0 ADP (cytop) + 1.0 Orthophosphate (cytop) + 1.0 Maltose (cytop) (TO3000052_cytmem__cytmem)
   Maltose [extracellular] + ATP [cytoplasmic] + H2O [cytoplasmic] -> ADP [cytoplasmic] + Maltose [cytoplasmic] + Orthophosphate [cytoplasmic]
   Genes: EGW09749_1

2385. 1.0 N-Acyl-D-mannosamine (extr) + 1.0 H+ (extr) => 1.0 N-Acyl-D-mannosamine (cytop) + 1.0 H+ (cytop) (TO1011714_cytmem__cytmem)
   H+ [extracellular] + N-Acyl-D-mannosamine [extracellular] -> N-Acyl-D-mannosamine [cytoplasmic] + H+ [cytoplasmic]
   Genes: EGV98259_1

2386. 1.0 N-Acyl-D-mannosamine (cytop) <=> 1.0 N-Acyl-D-mannosamine (extr) (TR0011714_cytmem__cytmem)
   N-Acyl-D-mannosamine [cytoplasmic] <-> N-Acyl-D-mannosamine [extracellular]
   Genes: EGV98091_1 or EGV98091_1

2387. 1.0 3-Phospho-D-glycerate (extr) => 1.0 3-Phospho-D-glycerate (cytop) (TO0000169_cytmem__cytmem)
   3-Phospho-D-glycerate [extracellular] -> 3-Phospho-D-glycerate [cytoplasmic]
   Genes: EGW09275_1 or EGW05427_1 or I79_000171 or I79_000937 or EGW13173_1 or EGW00739_1 or EGW03299_1 or EGV97641_1 or EGV93922_1

2388. 1.0 3-Phospho-D-glycerate (cytop) => 1.0 3-Phospho-D-glycerate (extr) (TI0000169_cytmem__cytmem)
   3-Phospho-D-glycerate [cytoplasmic] -> 3-Phospho-D-glycerate [extracellular]
   Genes: EGW05427_1 or EGW14779_1 or EGW13173_1 or EGW03299_1 or EGV97641_1 or EGV93922_1 or EGW06288_1

2389. 1.0 H2O (cytop) + 1.0 ATP (cytop) + 1.0 Selenodiglutathione (extr) => 1.0 ADP (cytop) + 1.0 Orthophosphate (cytop) + 1.0 Selenodiglutathione (cytop) (TO3001046_cytmem__cytmem)
   ATP [cytoplasmic] + H2O [cytoplasmic] + Selenodiglutathione [extracellular] -> Selenodiglutathione [cytoplasmic] + ADP [cytoplasmic] + Orthophosphate [cytoplasmic]
   Genes: I79_000397

2390. 1.0 H2O (vacu) + 1.0 ATP (vacu) + 1.0 Selenodiglutathione (cytop) => 1.0 ADP (vacu) + 1.0 Orthophosphate (vacu) + 1.0 Selenodiglutathione (vacu) (TO3001046_vacmem__vacmem)
   Selenodiglutathione [cytoplasmic] + ATP [vacuole] + H2O [vacuole] -> ADP [vacuole] + Selenodiglutathione [vacuole] + Orthophosphate [vacuole]
   Genes: EGW00565_1

2391. 1.0 H2O (vacu) + 1.0 ATP (vacu) + 1.0 Selenodiglutathione (vacu) => 1.0 Selenodiglutathione (cytop) + 1.0 ADP (vacu) + 1.0 Orthophosphate (vacu) (TI3000297_vacmem__vacmem)
   ATP [vacuole] + Selenodiglutathione [vacuole] + H2O [vacuole] -> Selenodiglutathione [cytoplasmic] + ADP [vacuole] + Orthophosphate [vacuole]
   Genes: EGW00565_1

2392. 1.0 H2O (cytop) + 1.0 ATP (cytop) + 1.0 Selenodiglutathione (cytop) => 1.0 Selenodiglutathione (extr) + 1.0 ADP (cytop) + 1.0 Orthophosphate (cytop) (TI3000297_cytmem__cytmem)
   Selenodiglutathione [cytoplasmic] + ATP [cytoplasmic] + H2O [cytoplasmic] -> ADP [cytoplasmic] + Orthophosphate [cytoplasmic] + Selenodiglutathione [extracellular]
   Genes: I79_000397

2393. 1.0 Choline (extr) <=> 1.0 Choline (cytop) (TR0000098_cytmem__cytmem)
   Choline [extracellular] <-> Choline [cytoplasmic]
   Genes: I79_001141 or EGV96188_1

2394. 1.0 Choline (cytop) => 1.0 Choline (extr) (TI0000098_cytmem__cytmem)
   Choline [cytoplasmic] -> Choline [extracellular]
   Genes: EGW05742_1 or EGW05741_1

2395. 1.0 Choline (extr) => 1.0 Choline (cytop) (TO0000098_cytmem__cytmem)
   Choline [extracellular] -> Choline [cytoplasmic]
   Genes: EGW05742_1 or I79_001141 or EGW05741_1

2396. 1.0 H2O (cytop) + 1.0 5-Dehydroavenasterol (extr) + 1.0 ATP (cytop) => 1.0 5-Dehydroavenasterol (cytop) + 1.0 ADP (cytop) + 1.0 Orthophosphate (cytop) (TO3000583_cytmem__cytmem)
   5-Dehydroavenasterol [extracellular] + ATP [cytoplasmic] + H2O [cytoplasmic] -> ADP [cytoplasmic] + 5-Dehydroavenasterol [cytoplasmic] + Orthophosphate [cytoplasmic]
   Genes: EGW07209_1 or I79_001236 or EGW03364_1

2397. 1.0 H2O (cytop) + 1.0 5-Dehydroavenasterol (cytop) + 1.0 ATP (cytop) => 1.0 5-Dehydroavenasterol (extr) + 1.0 ADP (cytop) + 1.0 Orthophosphate (cytop) (TI3001250_cytmem__cytmem)
   5-Dehydroavenasterol [cytoplasmic] + ATP [cytoplasmic] + H2O [cytoplasmic] -> ADP [cytoplasmic] + 5-Dehydroavenasterol [extracellular] + Orthophosphate [cytoplasmic]
   Genes: EGW07209_1 or I79_001236 or EGW03364_1

2398. 1.0 5-Dehydroavenasterol (extr) => 1.0 5-Dehydroavenasterol (cytop) (TO0014519_cytmem__cytmem)
   5-Dehydroavenasterol [extracellular] -> 5-Dehydroavenasterol [cytoplasmic]
   Genes: EGW04477_1 or EGW09327_1 or EGW15067_1 or EGW00825_1 or EGW00824_1

2399. 1.0 5-Dehydroavenasterol (extr) + 1.0 H+ (extr) => 1.0 5-Dehydroavenasterol (cytop) + 1.0 H+ (cytop) (TO1014519_cytmem__cytmem)
   5-Dehydroavenasterol [extracellular] + H+ [extracellular] -> 5-Dehydroavenasterol [cytoplasmic] + H+ [cytoplasmic]
   Genes: EGV91846_1

2400. 1.0 H2O (cytop) + 1.0 12(S)-HPETE (extr) + 1.0 ATP (cytop) => 1.0 12(S)-HPETE (cytop) + 1.0 ADP (cytop) + 1.0 Orthophosphate (cytop) (TO3000943_cytmem__cytmem)
   12(S)-HPETE [extracellular] + ATP [cytoplasmic] + H2O [cytoplasmic] -> 12(S)-HPETE [cytoplasmic] + ADP [cytoplasmic] + Orthophosphate [cytoplasmic]
   Genes: EGW07209_1 or EGV92099_1 or I79_001236 or EGW03364_1

2401. 1.0 12(S)-HPETE (cytop) + 1.0 H+ (extr) <=> 1.0 12(S)-HPETE (extr) + 1.0 H+ (cytop) (TR2003554_cytmem__cytmem)
   12(S)-HPETE [cytoplasmic] + H+ [extracellular] <-> 12(S)-HPETE [extracellular] + H+ [cytoplasmic]
   Genes: EGW12128_1

2402. 1.0 H2O (pero) + 1.0 12(S)-HPETE (cytop) + 1.0 ATP (pero) => 1.0 12(S)-HPETE (pero) + 1.0 ADP (pero) + 1.0 Orthophosphate (pero) (TO3000943_pero__pero)
   12(S)-HPETE [cytoplasmic] + H2O [peroxisome] + ATP [peroxisome] -> ADP [peroxisome] + Orthophosphate [peroxisome] + 12(S)-HPETE [peroxisome]
   Genes: EGV95918_1 and EGW12819_1

2403. 1.0 H2O (pero) + 1.0 12(S)-HPETE (pero) + 1.0 ATP (pero) => 1.0 12(S)-HPETE (cytop) + 1.0 ADP (pero) + 1.0 Orthophosphate (pero) (TI3000587_pero__pero)
   H2O [peroxisome] + ATP [peroxisome] + 12(S)-HPETE [peroxisome] -> 12(S)-HPETE [cytoplasmic] + ADP [peroxisome] + Orthophosphate [peroxisome]
   Genes: EGV95918_1 and EGW12819_1

2404. 1.0 H2O (cytop) + 1.0 12(S)-HPETE (cytop) + 1.0 ATP (cytop) => 1.0 12(S)-HPETE (extr) + 1.0 ADP (cytop) + 1.0 Orthophosphate (cytop) (TI3000587_cytmem__cytmem)
   12(S)-HPETE [cytoplasmic] + ATP [cytoplasmic] + H2O [cytoplasmic] -> ADP [cytoplasmic] + 12(S)-HPETE [extracellular] + Orthophosphate [cytoplasmic]
   Genes: EGW07209_1 or EGV92099_1 or I79_001236 or EGW03364_1

2405. 1.0 (R)-Lactate (extr) => 1.0 (R)-Lactate (cytop) (TO0000221_cytmem__cytmem)
   (R)-Lactate [extracellular] -> (R)-Lactate [cytoplasmic]
   Genes: EGW09327_1 or EGW00825_1 or EGW10701_1 or EGW00824_1 or EGW06288_1

2406. 1.0 (R)-Lactate (cytop) => 1.0 (R)-Lactate (extr) (TI0000221_cytmem__cytmem)
   (R)-Lactate [cytoplasmic] -> (R)-Lactate [extracellular]
   Genes: EGW05427_1 or EGV97641_1 or EGW06288_1

2407. 1.0 D-Ribulose (extr) + 1.0 H+ (extr) => 1.0 H+ (cytop) + 1.0 D-Ribulose (cytop) (TO1000258_cytmem__cytmem)
   D-Ribulose [extracellular] + H+ [extracellular] -> D-Ribulose [cytoplasmic] + H+ [cytoplasmic]
   Genes: EGV98259_1

2408. 1.0 D-Ribulose (cytop) <=> 1.0 D-Ribulose (extr) (TR0000258_cytmem__cytmem)
   D-Ribulose [cytoplasmic] <-> D-Ribulose [extracellular]
   Genes: EGV98091_1 or EGV98091_1

2409. 1.0 CTP (cytop) + 1.0 H+ (extr) <=> 1.0 H+ (cytop) + 1.0 CTP (extr) (TR2000052_cytmem__cytmem)
   CTP [cytoplasmic] + H+ [extracellular] <-> H+ [cytoplasmic] + CTP [extracellular]
   Genes: EGV96604_1 or I79_000744 or I79_000743

2410. 1.0 CTP (extr) => 1.0 CTP (cytop) (TO0000052_cytmem__cytmem)
   CTP [extracellular] -> CTP [cytoplasmic]
   Genes: I79_000171

2411. 1.0 CTP (cytop) => 1.0 CTP (vacu) (TO0000052_vacmem__vacmem)
   CTP [cytoplasmic] -> CTP [vacuole]
   Genes: EGW03435_1 or EGW10871_1

2412. 1.0 dTDP-2,6-dideoxy-D-glycero-hex-2-enos-4-ulose (cytop) + 1.0 H+ (extr) <=> 1.0 H+ (cytop) + 1.0 dTDP-2,6-dideoxy-D-glycero-hex-2-enos-4-ulose (extr) (TR2008727_cytmem__cytmem)
   dTDP-2,6-dideoxy-D-glycero-hex-2-enos-4-ulose [cytoplasmic] + H+ [extracellular] <-> dTDP-2,6-dideoxy-D-glycero-hex-2-enos-4-ulose [extracellular] + H+ [cytoplasmic]
   Genes: EGV96604_1 or I79_000744 or I79_000743

2413. 1.0 dTDP-2,6-dideoxy-D-glycero-hex-2-enos-4-ulose (extr) => 1.0 dTDP-2,6-dideoxy-D-glycero-hex-2-enos-4-ulose (cytop) (TO0008727_cytmem__cytmem)
   dTDP-2,6-dideoxy-D-glycero-hex-2-enos-4-ulose [extracellular] -> dTDP-2,6-dideoxy-D-glycero-hex-2-enos-4-ulose [cytoplasmic]
   Genes: I79_000171

2414. 1.0 Uracil (cytop) + 1.0 H+ (extr) <=> 1.0 Uracil (extr) + 1.0 H+ (cytop) (TR2000092_cytmem__cytmem)
   H+ [extracellular] + Uracil [cytoplasmic] <-> Uracil [extracellular] + H+ [cytoplasmic]
   Genes: EGV96604_1 or I79_000744 or I79_000743

2415. 1.0 Uracil (extr) => 1.0 Uracil (cytop) (TO0000092_cytmem__cytmem)
   Uracil [extracellular] -> Uracil [cytoplasmic]
   Genes: I79_000171

2416. 1.0 Uracil (extr) + 1.0 H+ (extr) => 1.0 Uracil (cytop) + 1.0 H+ (cytop) (TO1000092_cytmem__cytmem)
   Uracil [extracellular] + H+ [extracellular] -> Uracil [cytoplasmic] + H+ [cytoplasmic]
   Genes: EGV97625_1

2417. 1.0 alpha-D-Glucose (cytop) => 1.0 alpha-D-Glucose (extr) (TI0019001_cytmem__cytmem)
   alpha-D-Glucose [cytoplasmic] -> alpha-D-Glucose [extracellular]
   Genes: EGV97666_1 or EGW10121_1 or EGW07689_1 or EGW08147_1 or EGW02082_1

2418. 1.0 alpha-D-Glucose (extr) <=> 1.0 alpha-D-Glucose (cytop) (TR0019001_cytmem__cytmem)
   alpha-D-Glucose [extracellular] <-> alpha-D-Glucose [cytoplasmic]
   Genes: EGV98091_1 or EGV98091_1

2419. 1.0 alpha-D-Glucose (extr) => 1.0 alpha-D-Glucose (cytop) (TO0019001_cytmem__cytmem)
   alpha-D-Glucose [extracellular] -> alpha-D-Glucose [cytoplasmic]
   Genes: EGW12651_1 or EGW06523_1 or EGW06889_1 or EGW12755_1 or EGW02803_1 or EGW14753_1 or EGV99613_1 or EGV97666_1 or EGW10121_1 or EGW02082_1 or EGW12756_1 or EGW06890_1 or EGW03279_1 or EGW07689_1 or EGW08147_1

2420. 1.0 alpha-D-Glucose (extr) + 1.0 H+ (extr) => 1.0 alpha-D-Glucose (cytop) + 1.0 H+ (cytop) (TO1019001_cytmem__cytmem)
   alpha-D-Glucose [extracellular] + H+ [extracellular] -> alpha-D-Glucose [cytoplasmic] + H+ [cytoplasmic]
   Genes: EGV98259_1 or EGW13181_1

2421. 1.0 N-Acetyl-beta-D-glucosaminyl-glycopeptide (cytop) <=> 1.0 N-Acetyl-beta-D-glucosaminyl-glycopeptide (extr) (TR0002743_cytmem__cytmem)
   N-Acetyl-beta-D-glucosaminyl-glycopeptide [cytoplasmic] <-> N-Acetyl-beta-D-glucosaminyl-glycopeptide [extracellular]
   Genes: EGV98091_1 or EGV98091_1

2422. 1.0 N-Acetyl-beta-D-glucosaminyl-glycopeptide (extr) + 1.0 H+ (extr) => 1.0 N-Acetyl-beta-D-glucosaminyl-glycopeptide (cytop) + 1.0 H+ (cytop) (TO1002743_cytmem__cytmem)
   N-Acetyl-beta-D-glucosaminyl-glycopeptide [extracellular] + H+ [extracellular] -> N-Acetyl-beta-D-glucosaminyl-glycopeptide [cytoplasmic] + H+ [cytoplasmic]
   Genes: EGV98259_1

2423. 1.0 Delta1-Pyrroline-5-carboxylate (extr) => 1.0 Delta1-Pyrroline-5-carboxylate (cytop) (TO0002651_cytmem__cytmem)
   Delta1-Pyrroline-5-carboxylate [extracellular] -> Delta1-Pyrroline-5-carboxylate [cytoplasmic]
   Genes: EGW09275_1 or EGW05427_1 or I79_000171 or I79_000937 or EGW13173_1 or EGW00739_1 or EGW03299_1 or EGV97641_1 or EGV93922_1

2424. 1.0 Delta1-Pyrroline-5-carboxylate (cytop) => 1.0 Delta1-Pyrroline-5-carboxylate (extr) (TI0002651_cytmem__cytmem)
   Delta1-Pyrroline-5-carboxylate [cytoplasmic] -> Delta1-Pyrroline-5-carboxylate [extracellular]
   Genes: EGW05427_1 or EGW14779_1 or EGW13173_1 or EGW03299_1 or EGV97641_1 or EGV93922_1 or EGW06288_1

2425. 1.0 UMP (cytop) + 1.0 H+ (extr) <=> 1.0 UMP (extr) + 1.0 H+ (cytop) (TR2000091_cytmem__cytmem)
   H+ [extracellular] + UMP [cytoplasmic] <-> UMP [extracellular] + H+ [cytoplasmic]
   Genes: EGV96604_1 or I79_000744 or I79_000743

2426. 1.0 UMP (extr) => 1.0 UMP (cytop) (TO0000091_cytmem__cytmem)
   UMP [extracellular] -> UMP [cytoplasmic]
   Genes: I79_000171

2427. 1.0 UMP (cytop) => 1.0 UMP (vacu) (TO0000091_vacmem__vacmem)
   UMP [cytoplasmic] -> UMP [vacuole]
   Genes: EGW03435_1 or EGW10871_1